A KEGG organism pathway
Organism: Brachyspira hyodysenteriae B204 (Prokaryotes > Bacteria > Spirochaetota > Brachyspira)
Genes are placed on KEGG's reference pathway by orthology. The organism may not use every step.
Only part of this genome's gene assignments is listed here.

Genes:
pnp (B204_000910): polyribonucleotide nucleotidyltransferase [K00962; EC 2.7.7.8]
ruvC (B204_001335): crossover junction endodeoxyribonuclease RuvC [K01159; EC 3.1.21.10]
dnaG (B204_000807): DNA primase [K02316; EC 2.7.7.101]
polA (B204_002343): DNA polymerase I [K02335; EC 2.7.7.7]
dnaE (B204_000410): DNA polymerase III subunit alpha [K02337; EC 2.7.7.7]
dnaN (B204_001071): DNA polymerase III subunit beta [K02338; EC 2.7.7.7]
dnaX (B204_001700): DNA polymerase III subunit gamma/tau [K02343; EC 2.7.7.7]
ruvA (B204_000751): Holliday junction branch migration protein RuvA [K03550]
ruvB (B204_001510): holliday junction DNA helicase RuvB [K03551; EC 5.6.2.4]
recA (B204_000920): recombination protein RecA [K03553]
recO (B204_000138): DNA repair protein RecO (recombination protein O) [K03584]
recF (B204_002185): DNA replication and repair protein RecF [K03629]
recN (B204_000612): DNA repair protein RecN (Recombination protein N) [K03631]
recG (B204_002060): ATP-dependent DNA helicase RecG [K03655; EC 5.6.2.4]
priA (B204_001953): primosomal protein N' (replication factor Y) (superfamily II helicase) [K04066; EC 5.6.2.4]
recJ (B204_001388): single-stranded-DNA-specific exonuclease [K07462; EC 3.1.-.-]

This pathway is Homologous recombination - Brachyspira hyodysenteriae B204.
KEGG pathway bhyb03440
Class: Genetic Information Processing > Replication and repair

Homologous recombination (HR) is essential for the accurate repair of DNA double-strand breaks (DSBs), potentially lethal lesions. HR takes place in the late S-G2 phase of the cell cycle and involves the generation of a single-stranded region of DNA, followed by strand invasion, formation of a Holliday junction, DNA synthesis using the intact strand as a template, branch migration and resolution. It is investigated that RecA/Rad51 family proteins play a central role. The breast cancer susceptibility protein Brca2 and the RecQ helicase BLM (Bloom syndrome mutated) are tumor suppressors that maintain genome integrity, at least in part, through HR.
